blankName (saracardoso/Metabolic_Models): Beta-alanine metabolism
Organism: Homo sapiens
13 reactions and 19 genes.

reaction | equation | compartment | EC | gene rule | PMID
MAR04078 | H2O + O2 + spermine → 3-amino-propanal + H2O2 + spermidine | cytosol | 1.5.3.17 | SMOX | - Closed in the default model.
MAR04079 | 3-amino-propanal + H2O + NADP+ → beta-alanine + 2 H+ + NADPH | cytosol | 1.2.1.3 | ALDH3A2 or ALDH2 or ALDH1B1 or ALDH9A1 or ALDH7A1 | - Closed in the default model.
MAR04425 | ATP + beta-alanine + histidine → AMP + carnosine + H+ + PPi | cytosol | 6.3.2.11 | CARNS1 | 448355, 487087
MAR04427 | carnosine + H2O → beta-alanine + histidine | cytosol | 3.4.13.3, 3.4.13.20 | CNDP2 or CNDP1 | 2334521, 4026801 Closed in the default model.
MAR07993 | 3-amino-propanal + H2O + NAD+ → beta-alanine + 2 H+ + NADH | cytosol | 1.2.1.3 | ALDH3A2 or ALDH2 or ALDH1B1 or ALDH9A1 or ALDH7A1 | - Closed in the default model.
MAR07991 | H2O + O2 + spermidine → 1,3-diaminopropane + 4-aminobutanal + H2O2 | cytosol | - | - | -
MAR07992 | 1,3-diaminopropane + H2O + O2 → 3-amino-propanal + H+ + H2O2 + NH3 | cytosol | 1.4.3.6, 1.4.3.21, 1.4.3.22 | AOC1 or AOC3 or AOC2 | - Closed in the default model.
MAR00039: 1, 3-Diaminopropane:Oxygen Oxidoreductase (Deaminating) | 1,3-diaminopropane + H2O + O2 → 3-amino-propanal + H2O2 + NH4+ | cytosol | 1.4.3.6 | AOC1 or AOC3 or AOC2 | 15035803, 8920635, 9653080 Closed in the default model.
MAR04689 | 4-aminobutanal + H2O + NAD+ → 4-aminobutyrate + 2 H+ + NADH | cytosol | - | ALDH9A1 | -
MAR04174 | aspartate + H+ → beta-alanine + CO2 | cytosol | 4.1.1.11, 4.1.1.15 | GAD1 or GAD2 | 10411630, 12887686, 1516767, 2878977, 6387051, 6707648
MAR04330 | 3-oxopropanoate + glutamate → AKG + beta-alanine | mitochondria | 2.6.1.55, 2.6.1.19 | ABAT | 10447691, 23842, 3113494, 3132542, 4154214, 4719123, 7851425 Closed in the default model.
MAR04347 | 3-ureidopropionate + H+ + H2O → beta-alanine + CO2 + NH3 | cytosol | 3.5.1.6 | UPB1 | 10542323, 15638804, 3678231 Closed in the default model.
MAR04735 | acrylyl-CoA + H2O ⇌ 3-hydroxypropionyl-CoA | mitochondria | 4.2.1.17 | HADHA and EHHADH and ECHS1 | 10671535

Genes: SMOX, ALDH3A2, ALDH2, ALDH1B1, ALDH9A1, ALDH7A1, GAD1, GAD2, ABAT, UPB1, CARNS1, CNDP2, CNDP1, HADHA, EHHADH, ECHS1, AOC1, AOC3, AOC2